Pantothenate and CoA biosynthesis in Streptococcus pasteurianus (strain ATCC 43144 / JCM 5346 / CDC 1723-81)
Subsystem of Path2Models BMID000000141323, a genome-scale metabolic model of Streptococcus pasteurianus (strain ATCC 43144 / JCM 5346 / CDC 1723-81). It holds 18 reactions and 28 genes.
The model assigns no subsystems; reactions are grouped by the KEGG pathway of their KEGG reaction, so a group may be only a fragment of its pathway. Arrows are two-way because the pipeline did not curate directions.

1. pyruvate:pyruvate acetaldehydetransferase (decarboxylating) (MNXR392_i), EC 2.2.1.6, 4.1.3.18
   H(+) + 2 pyruvate <-> CO(2) + 2-acetyllactate  (intracellular)
   Genes: SGPB_0257 or SGPB_0258 or SGPB_0708 or MetaCyc_GJYA_302_MONOMER or MetaCyc_GJYA_303_MONOMER or MetaCyc_GJYA_771_MONOMER

2. 2,3-Dihydroxy-3-methylbutanoate:NADP+ oxidoreductase (isomerizing) (MNXR3145_i), EC 1.1.1.86
   H(+) + 2-acetyllactate + NADPH <-> NADP(+) + 2,3-dihydroxy-3-methylbutanoate  (intracellular)
   Genes: SGPB_0259 or MetaCyc_GJYA_304_MONOMER

3. 2,3-Dihydroxy-3-methylbutanoate hydro-lyase (MNXR1535_i), EC 4.2.1.9
   2,3-dihydroxy-3-methylbutanoate <-> H2O + 3-methyl-2-oxobutanoate  (intracellular)
   Genes: SGPB_0256 or MetaCyc_GJYA_301_MONOMER

4. L-Valine:2-oxoglutarate aminotransferase (MNXR32586_i), EC 2.6.1.42, 2.6.1.6
   3-methyl-2-oxobutanoate + L-glutamate <-> L-valine zwitterion + 2-oxoglutarate  (intracellular)
   Genes: SGPB_0844 or SGPB_1707 or MetaCyc_GJYA_907_MONOMER

5. 5,10-Methylenetetrahydrofolate:3-methyl-2-oxobutanoate hydroxymethyltransferase (MNXR3626_i), EC 2.1.2.11
   (6R)-5,10-methylenetetrahydrofolate + H2O + 3-methyl-2-oxobutanoate <-> (6S)-5,6,7,8-tetrahydrofolate + 2-dehydropantoate  (intracellular)

6. (R)-Pantoate:NADP+ 2-oxidoreductase (MNXR1788_i), EC 1.1.1.169
   H(+) + NADPH + 2-dehydropantoate <-> NADP(+) + (R)-pantoate  (intracellular)
   Genes: SGPB_0217 or MetaCyc_GJYA_255_MONOMER

7. (R)-Pantoate:beta-alanine ligase (AMP-forming) (MNXR4088_i), EC 6.3.2.1
   H(+) + diphosphate(3-) + AMP + (R)-pantothenate <-> beta-alanine zwitterion + ATP + (R)-pantoate  (intracellular)
   Genes: MetaCyc_GJYA_1353_MONOMER

8. N-[(R)-4'-Phosphopantothenoyl]-L-cysteine carboxy-lyase (MNXR4382_i), EC 4.1.1.36
   H(+) + N-[(R)-4-phosphonatopantothenoyl]-L-cysteinate <-> CO(2) + D-pantetheine 4'-phosphate  (intracellular)
   Genes: SGPB_0980 or MetaCyc_GJYA_1047_MONOMER

9. ATP:pantothenate 4'-phosphotransferase (MNXR5843_i), EC 2.7.1.33, 2.7.1.34
   H(+) + D-pantetheine 4'-phosphate + ADP <-> pantetheine + ATP  (intracellular)
   Genes: SGPB_0998

10. ATP:pantetheine-4'-phosphate adenylyltransferase (MNXR4514_i), EC 2.7.7.3
   H(+) + ATP + D-pantetheine 4'-phosphate <-> diphosphate(3-) + 3'-dephospho-CoA(2-)  (intracellular)
   Genes: SGPB_0439 or MetaCyc_GJYA_502_MONOMER

11. ATP:dephospho-CoA 3'-phosphotransferase (MNXR1772_i), EC 2.7.1.24
   H(+) + CoA + ADP <-> ATP + 3'-dephospho-CoA(2-)  (intracellular)
   Genes: SGPB_1500 or MetaCyc_GJYA_1570_MONOMER

12. Dephospho-CoA nucleotidohydrolase (MNXR1773_i), EC 3.6.1.9
   H2O + 3'-dephospho-CoA(2-) <-> 2 H(+) + AMP + D-pantetheine 4'-phosphate  (intracellular)
   Genes: SGPB_0439

13. [Acyl-carrier-protein] 4'-pantetheine-phosphohydrolase (MNXR35616_i), EC 3.1.4.14
   H2O + holo-[acyl-carrier protein] <-> apo-[acyl-carrier protein] + D-pantetheine 4'-phosphate  (intracellular)

14. CoA:apo-[acyl-carrier-protein] pantetheinephosphotransferase (MNXR35618_i), EC 2.7.8.-, 2.7.8.7
   CoA + apo-[acyl-carrier protein] <-> adenosine 3',5'-bisphosphate + holo-[acyl-carrier protein]  (intracellular)
   Genes: SGPB_1717 or MetaCyc_GJYA_1787_MONOMER

15. (R)-4'-Phosphopantothenate:L-cysteine ligase (MNXR4401_i), EC 6.3.2.5
   H(+) + diphosphate(3-) + AMP + N-[(R)-4-phosphonatopantothenoyl]-L-cysteinate <-> ATP + (R)-4'-phosphopantothenate + L-cysteine zwitterion  (intracellular)
   Genes: SGPB_0979

16. (R)-4'-Phosphopantothenate:L-cysteine ligase (MNXR4400_i), EC 6.3.2.5
   (R)-4'-phosphopantothenate + L-cysteine zwitterion + CTP(3-) <-> H(+) + diphosphate(3-) + CMP + N-[(R)-4-phosphonatopantothenoyl]-L-cysteinate  (intracellular)
   Genes: SGPB_0979 or MetaCyc_GJYA_1046_MONOMER

17. ATP:pantothenate 4'-phosphotransferase (MNXR15661_i), EC 2.7.1.33
   H(+) + N-[(R)-4-phosphonatopantothenoyl]-L-cysteinate + ADP <-> ATP + N-[(R)-pantothenoyl]-L-cysteinate  (intracellular)
   Genes: SGPB_0998

18. ATP:pantothenate 4'-phosphotransferase (MNXR4362_i), EC 2.7.1.33
   H(+) + (R)-4'-phosphopantothenate + ADP <-> ATP + (R)-pantothenate  (intracellular)
   Genes: SGPB_0998 or MetaCyc_GJYA_1065_MONOMER